3-hydroxypropanoate cycle in an organism or community that the file does not name
Subsystem of Mada106 (Talon-Jost/SynCom), a genome-scale metabolic model of an organism or community that the file does not name. It holds 12 reactions and 16 genes.

1. carbonate hydro-lyase (carbon-dioxide-forming) (rxn00102_c0), EC 4.2.1.1
   H+ + H2CO3 ⇌ H2O + CO2  (cytosol)
   Genes: (gnl_DSMZ_unitig_0_quiver_consensus_2633493_2634593 or gnl_DSMZ_unitig_0_quiver_consensus_443955_445172) and gnl_DSMZ_unitig_0_quiver_consensus_449852_450781

2. (3S)-3-carboxy-3-hydroxypropanoyl-CoA glyoxylate-lyase (acetyl-CoA-forming) (rxn00331_c0), EC 4.1.3.24
   Malyl-CoA ⇌ Glyoxalate + Acetyl-CoA  (cytosol)
   Genes: gnl_DSMZ_unitig_0_quiver_consensus_687072_688127

3. Acetyl-CoA carbon-dioxide ligase (rxn05321_c0), EC 2.1.3.15
   Acetyl-CoA + carboxybiotin → Malonyl-CoA + BIOT  (cytosol)

4. 3-oxopropanoate:NADP+ oxidoreductase (CoA-malonylating) (rxn00532_c0), EC 1.2.1.18
   NADP + CoA + 3-Oxopropanoate ⇌ H+ + NADPH + Malonyl-CoA  (cytosol)
   Genes: gnl_DSMZ_unitig_0_quiver_consensus_3193474_3192038

5. Acetyl-CoA:carbon-dioxide ligase (ADP-forming) (rxn06673_c0), EC 2.1.3.15
   Acetyl-CoA + Carboxybiotin-carboxyl-carrier protein → Malonyl-CoA + Holo-[carboxylase]  (cytosol)

6. biotin-carboxyl-carrier-protein:carbon-dioxide ligase (ADP-forming) (rxn06672_c0), EC 6.3.4.14
   ATP + H2CO3 + Holo-[carboxylase] → Phosphate + H+ + ADP + Carboxybiotin-carboxyl-carrier protein  (cytosol)
   Genes: gnl_DSMZ_unitig_0_quiver_consensus_1919650_1921029 or gnl_DSMZ_unitig_0_quiver_consensus_2337352_2339112 or gnl_DSMZ_unitig_0_quiver_consensus_508565_511753

7. L-erythro-3-Methylmalyl-CoA glyoxylate-lyase (propanoyl-CoA-forming) (rxn00682_c0), EC 4.1.3.24
   H+ + Glyoxalate + Propionyl-CoA ⇌ L-erythro-3-Methylmalyl-CoA  (cytosol)
   Genes: gnl_DSMZ_unitig_0_quiver_consensus_687072_688127

8. (R)-Methylmalonyl-CoA CoA-carbonylmutase (rxn00602_c0), EC 5.4.99.2
   L-methylmalonyl-CoA ⇌ Succinyl-CoA  (cytosol)
   Genes: gnl_DSMZ_unitig_0_quiver_consensus_565226_567007 and (gnl_DSMZ_unitig_0_quiver_consensus_567052_569223 or gnl_DSMZ_unitig_0_quiver_consensus_844234_846168)

9. Propanoyl-CoA:carbon-dioxide ligase (ADP-forming) (rxn01355_c0), EC 6.4.1.3
   ATP + H2CO3 + Propionyl-CoA → Phosphate + H+ + ADP + D-methylmalonyl-CoA  (cytosol)
   Genes: gnl_DSMZ_unitig_0_quiver_consensus_1899236_1900618 or gnl_DSMZ_unitig_0_quiver_consensus_2312037_2313608 or gnl_DSMZ_unitig_0_quiver_consensus_2327750_2326266

10. Methylmalonyl-CoA epimerase (rxn01996_c0), EC 5.1.99.1
   L-methylmalonyl-CoA ⇌ D-methylmalonyl-CoA  (cytosol)

11. 3-Hydroxypropionyl-CoA hydro-lyase (rxn02181_c0), EC 4.2.1.17
   3-Hydroxypropanoyl-CoA ⇌ H2O + Acrylyl-CoA  (cytosol)
   Genes: gnl_DSMZ_unitig_0_quiver_consensus_41105_43258 or gnl_DSMZ_unitig_0_quiver_consensus_695741_694884

12. butanoyl-CoA:carbon-dioxide ligase (ADP-forming) (rxn14157_c0), EC 6.4.1.3
   4 H+ + ATP + H2CO3 + Butyryl-CoA → Phosphate + ADP + Ethylmalonyl-CoA  (cytosol)
   Genes: gnl_DSMZ_unitig_0_quiver_consensus_1899236_1900618 or gnl_DSMZ_unitig_0_quiver_consensus_2312037_2313608 or gnl_DSMZ_unitig_0_quiver_consensus_2327750_2326266